Cardiolipin Biosynthesis CL(8:0/14:0/i-16:0/i-18:0) (SMP0230429)

Organism: Homo sapiens
Category: Metabolite Pathway / Metabolic

Reactions among these elements
1. Dihydroxyacetone phosphate + NADH => Glycerol 3-phosphate + NAD; catalysed by Glycerol-3-phosphate dehydrogenase [NAD(+)], cytoplasmic (GPD1)
2. Octanoyl-CoA + Glycerol 3-phosphate => Coenzyme A + LysoPA(8:0/0:0); catalysed by Glycerol-3-phosphate acyltransferase (GPAM)
3. LysoPA(8:0/0:0) + Tetradecanoyl-CoA  => Coenzyme A + PA(8:0/14:0); catalysed by 1-Acyl-sn-glycerol-3-phosphate acyltransferase epsilon

Proteins
Glycerol-3-phosphate dehydrogenase [NAD(+)], cytoplasmic (GPD1, P21695); 1-Acyl-sn-glycerol-3-phosphate acyltransferase epsilon (AGPAT5, Q9NUQ2); Phosphatidate cytidylyltransferase 2 (CDS2, O95674); CDP-diacylglycerol--glycerol-3-phosphate 3-phosphatidyltransferase, mitochondrial (PGS1, Q32NB8); Phosphatidylglycerophosphatase and protein-tyrosine phosphatase 1 (PTPMT1, Q8WUK0); Cardiolipin synthase (CRLS1, Q9UJA2); Glycerol-3-phosphate acyltransferase

Genes in the diagram
GPAM

Metabolites
CDP-DG(i-16:0/i-18:0); Coenzyme A; Cytidine monophosphate; Cytidine triphosphate; Dihydroxyacetone phosphate; Glycerol 3-phosphate; Hydrogen Ion; LysoPA(8:0/0:0); NAD; NADH; Octanoyl-CoA; PA(8:0/14:0); PG(16:0/16:0); Phosphate; Pyrophosphate; Tetradecanoyl-CoA ; Water

Description
Cardiolipin (CL) is an important component of the inner mitochondrial membrane where it constitutes about 20% of the total lipid composition. It is essential for the optimal function of numerous enzymes that are involved in mitochondrial energy metabolism (Wikipedia). Cardiolipin biosynthesis occurs mainly in the mitochondria, but there also exists an alternative synthesis route for CDP-diacylglycerol that takes place in the endoplasmic reticulum. This second route may supplement this pathway. All membrane-localized enzymes are coloured dark green in the image. First, dihydroxyacetone phosphate (or glycerone phosphate) from glycolysis is used by the cytosolic enzyme glycerol-3-phosphate dehydrogenase [NAD(+)] to synthesize sn-glycerol 3-phosphate. Second, the mitochondrial outer membrane enzyme glycerol-3-phosphate acyltransferase esterifies an acyl-group to the sn-1 position of sn-glycerol 3-phosphate to form 1-acyl-sn-glycerol 3-phosphate (lysophosphatidic acid or LPA). Third, the enzyme 1-acyl-sn-glycerol-3-phosphate acyltransferase converts LPA into phosphatidic acid (PA or 1,2-diacyl-sn-glycerol 3-phosphate) by esterifying an acyl-group to the sn-2 position of the glycerol backbone. PA is then transferred to the inner mitochondrial membrane to continue cardiolipin synthesis. Fourth, magnesium-dependent phosphatidate cytidylyltransferase catalyzes the conversion of PA into CDP-diacylglycerol. Fifth, CDP-diacylglycerol--glycerol-3-phosphate 3-phosphatidyltransferase synthesizes phosphatidylglycerophosphate (PGP). Sixth, phosphatidylglycerophosphatase and protein-tyrosine phosphatase dephosphorylates PGP to form phosphatidylglycerol (PG). Last, cardiolipin synthase catalyzes the synthesis of cardiolipin by transferring a phosphatidyl group from a second CDP-diacylglycerol to PG. It requires a divalent metal cation cofactor.

References
PMID 16678169, PMID 21173190, PMID 22409430, PMID 18238778, PMID 16460752, PMID 24549054, PMID 7772607, PMID 14702039, PMID 17974005